AGORA2 Helicobacter pylori HP250ASii: Vitamin B12 metabolism
Organism: Helicobacter pylori HP250ASii
10 reactions and 1 gene.
Reactions are grouped by the subsystem they have in other AGORA2 strains.

- ATP + Cobinamide + H+ ⇌ Adenosyl cobinamide + triphosphate(5-) in the cytoplasm. Cobinamide adenyltransferase (EC 2.5.1.17), no gene assigned.
- Adenosyl cobinamide + ATP → Adenosyl cobinamide phosphate + ADP + H+ in the cytoplasm. Adenosyl cobinamide kinase (EC 2.7.1.156), no gene assigned.
- Adenosyl cobinamide phosphate + GTP + H+ → Adenosine-GDP-cobinamide + Diphosphate in the cytoplasm. Adenosyl cobinamide phosphate guanyltransferase (EC 2.7.1.156), no gene assigned.
- Adenosine-GDP-cobinamide + N1-(alpha-D-ribosyl)-5,6-dimethylbenzimidazole → Adenosylcobalamin + GMP + H+ in the cytoplasm. Adenosylcobalamin 5-phosphate synthase (EC 3.1.3.73), no gene assigned.
- 2 S-Adenosyl-L-methionine + Coproporphyrinogen III → 2 CO2 + 2 5-Deoxyadenosine + 2 L-methionine + Protoporphyrinogen IX in the cytoplasm. Oxygen Independent coproporphyrinogen-III oxidase (EC 1.3.99.22), encoded by HMPREF1442_RS09900.
- 3 Fumarate + Protoporphyrinogen IX → Protoporphyrin + 3 Succinate in the cytoplasm. protoporphyrinogen oxidase (anaerobic) (EC 1.3.3.4), no gene assigned.
- N1-(5-Phospho-alpha-D-ribosyl)-5,6-dimethylbenzimidazole + H2O → phosphate + N1-(alpha-D-ribosyl)-5,6-dimethylbenzimidazole in the cytoplasm. alpha-ribazole 5-phosphate phosphatase (EC 3.1.3.-), no gene assigned.
- 2 S-Adenosyl-L-methionine + Uroporphyrinogen III → 2 S-Adenosyl-L-homocysteine + dihydrosirohydrochlorin + H+ in the cytoplasm. uroporphyrinogen methyltransferase (EC 2.1.1.107), no gene assigned.
- dihydrosirohydrochlorin + NAD+ → H+ + NADH + sirohydrochlorin in the cytoplasm. sirohydrochlorin dehydrogenase (NAD) (EC 1.3.1.76, 2.1.1.107), no gene assigned.
- Fe2+ + sirohydrochlorin → 3 H+ + Siroheme in the cytoplasm. sirohydrochlorin ferrochelatase (EC 2.1.1.107, 1.3.1.76, 4.99.1.4), no gene assigned.